Flavonoid, isoflavonoid, and polyphenol metabolism in Klebsiella pneumoniae ATCC 25955
Subsystem of AGORA2 Klebsiella pneumoniae ATCC 25955, a genome-scale metabolic model of Klebsiella pneumoniae ATCC 25955, version 2.01. It holds 24 reactions and 23 genes.
Reactions are grouped by the subsystem they have in other AGORA2 strains.

- Protein N6,N6-dimethyl-L-lysine + S-Adenosyl-L-methionine <=> Protein N6,N6,N6-trimethyl-L-lysine + S-Adenosyl-L-homocysteine in the cytoplasm. S-Adenosyl-L-methionine:cytochrome-c-L-lysine N6-methyltransferase, encoded by K685_RS0115730.
- S-Adenosyl-L-methionine + Calmodulin L-lysine <=> S-Adenosyl-L-homocysteine + Calmodulin N6-methyl-L-lysine + H+ in the cytoplasm. S-Adenosyl-L-methionine:calmodulin-L-lysine N6-methyltransferase, encoded by K685_RS0115730.
- 16-Methoxy-2,3-dihydro-3-hydroxytabersonine + S-Adenosyl-L-methionine <=> S-Adenosyl-L-homocysteine + Deacetoxyvindoline + H+ in the cytoplasm. S-adenosyl-L-methionine:16-methoxy-2,3-dihydro-3-hydroxytabersonine N-methyltransferase, encoded by K685_RS0105575 or WP_002888841.1.
- S-Adenosyl-L-methionine + Apigenin <=> Acacetin + S-Adenosyl-L-homocysteine + H+ in the cytoplasm. S-Adenosyl-L-methionine:5,7,4-trihydroxyflavone 4-O-methyltransferase, encoded by K685_RS0100735 or WP_002907788.1.
- 2,7-Dihydroxy-4-methoxyisoflavanone <=> Formononetin + H2O in the cytoplasm. 2,7-dihydroxy-4-methoxyisoflavanone hydro-lyase, encoded by WP_002894164.1.
- Caffeoyl-CoA + Pelargonidin 3,5-di-beta-D-glucoside <=> CoA + H+ + Pelargonidin 3-glucoside 5-caffeoylglucoside in the cytoplasm. hydroxycinnamoyl-CoA:anthocyanidin 3,5-diglucoside 5-O-glucoside-6-O-hydroxycinnamoyltransferase, encoded by K685_RS0101360.
- Caffeoyl-CoA + Delphinidin 3,5-diglucoside <=> CoA + Delphinidin 3-glucoside 5-caffoyl-glucoside + H+ in the cytoplasm. hydroxycinnamoyl-CoA:anthocyanidin 3,5-diglucoside 5-O-glucoside-6-O-hydroxycinnamoyltransferase, encoded by K685_RS0101360.
- 4-coumaroyl-CoA(4-) + Pelargonidin 3,5-di-beta-D-glucoside <=> Pelargonidin 3-O-beta-D-glucoside 5-O-(6-coumaroyl-beta-D-glucoside) + CoA in the cytoplasm. hydroxycinnamoyl-CoA:anthocyanidin 3,5-diglucoside 5-O-glucoside-6-O-hydroxycinnamoyltransferase, encoded by K685_RS0101360.
- 4-coumaroyl-CoA(4-) + Delphinidin 3,5-diglucoside <=> Delphinidin 3-O-beta-D-glucoside 5-O-(6-coumaroyl-beta-D-glucoside) + CoA in the cytoplasm. hydroxycinnamoyl-CoA:anthocyanidin 3,5-diglucoside 5-O-glucoside-6-O-hydroxycinnamoyltransferase, encoded by K685_RS0101360.
- Caffeoyl-CoA + Cyanin <=> Cyanidin 3-glucoside 5-caffeoylglucoside + CoA + H+ in the cytoplasm. hydroxycinnamoyl-CoA:anthocyanidin 3,5-diglucoside 5-O-glucoside-6-O-hydroxycinnamoyltransferase, encoded by K685_RS0101360.
- 4-coumaroyl-CoA(4-) + Cyanin <=> Cyanidin 3-O-beta-D-glucoside 5-O-(6-coumaroyl-beta-D-glucoside) + CoA in the cytoplasm. hydroxycinnamoyl-CoA:anthocyanidin 3,5-diglucoside 5-O-glucoside-6-O-hydroxycinnamoyltransferase, encoded by K685_RS0101360.
- 2-Hydroxy-2,3-dihydrogenistein <=> Genistein + H2O in the cytoplasm. 2-hydroxy-2,3-dihydrogenistein hydro-lyase (genistein-forming), encoded by WP_002894164.1.
- anthranilate + Malonyl-CoA <=> CoA + N-Malonylanthranilate in the cytoplasm. Malonyl-CoA:anthranilate N-malonyltransferase, encoded by WP_002889295.1 or K685_RS0105365.
- 4-Methylcatechol + O2 <=> 3-Methyl-cis,cis-muconate + 2 H+ in the cytoplasm. 4-Methylcatechol:oxygen 1,2-oxidoreductase(decyclizing), encoded by WP_021440206.1 or K685_RS0125995.
- NAD+ + (R)-Mandelate <=> Benzoylformate + H+ + NADH in the cytoplasm. (R)-mandelate:NAD+ 2-oxidoreductase, encoded by WP_002920570.1 or WP_004199947.1 or WP_002913227.1 or K685_RS0108120 or K685_RS0123555.
- O2 + Quercetin <=> 2-Protocatechoylphloroglucinolcarboxylate + carbon monoxide in the cytoplasm. quercetin:oxygen 2,3-oxidoreductase (decyclizing), encoded by WP_002920779.1 or WP_032428769.1.
- H2O + NAD+ + (R)-(+)-Citronellal <=> Citronellate + 2 H+ + NADH in the cytoplasm. (R)-(+)-Citronellal:NAD+ Oxidoreductase, encoded by WP_004199947.1 or WP_002920570.1 or WP_002913227.1 or K685_RS0123555 or K685_RS0108120.
- H2O + NAD+ + (S)-3,7-Dimethyloct-6-enal <=> Citronellate + 2 H+ + NADH in the cytoplasm. (S)-(-)-Citronellal:NAD+ Oxidoreductase, encoded by K685_RS0108120 or K685_RS0123555 or WP_002920570.1 or WP_004199947.1 or WP_002913227.1.
- trans-Cinnamate + UDPglucose <=> trans-Cinnamoyl beta-D-glucoside + UDP in the cytoplasm. UDPglucose:trans-cinnamate beta-D-glucosyltransferase, encoded by WP_004186366.1.
- 2,7,4-Trihydroxyisoflavanone <=> Daidzein + H2O in the cytoplasm. 2,7,4-trihydroxyisoflavanone hydro-lyase (daidzein-forming), encoded by WP_002894164.1.
- NADP+ + Thiomorpholine 3-carboxylate <=> 3,4-Dehydrothiomorpholine-3-carboxylate + H+ + NADPH in the cytoplasm. thiomorpholine-3-carboxylate:NADP+ 5,6-oxidoreductase, encoded by K685_RS0113310 or WP_004176611.1.
- NAD+ + Thiomorpholine 3-carboxylate <=> 3,4-Dehydrothiomorpholine-3-carboxylate + H+ + NADH in the cytoplasm. thiomorpholine-3-carboxylate:NAD+ 5,6-oxidoreductase, encoded by WP_004176611.1 or K685_RS0113310.
- Violaxanthin <=> Neoxanthin in the cytoplasm. violaxanthin-neoxanthin isomerase (epoxide-opening), encoded by K685_RS0118805 or K685_RS0106370.
- 9-cis-Neoxanthin <=> 9-cis-Violaxanthin in the cytoplasm. violaxanthin-neoxanthin isomerase (epoxide-opening), encoded by K685_RS0106370 or K685_RS0118805.

Genes: K685_RS0115730, WP_002894164.1, K685_RS0101360, WP_002889295.1, K685_RS0105365, WP_021440206.1, K685_RS0125995, K685_RS0105575, WP_002888841.1, WP_002920570.1, WP_004199947.1, WP_002913227.1, K685_RS0108120, K685_RS0123555, WP_002920779.1, WP_032428769.1, K685_RS0100735, WP_002907788.1, WP_004186366.1, K685_RS0113310, WP_004176611.1, K685_RS0118805, K685_RS0106370